One subsystem of pfal_PDHapi_KO (Chenmengpin/computational-biology), a genome-scale metabolic model of Plasmodium falciparum 3D7: 3 reactions and 2 genes.

reaction | equation | compartment | EC | gene rule | PMID
chorismatesynthase | 5-O-(1-Carboxyvinyl)-3-phosphoshikimate => chorismate + Phosphate | cytosol | 4.2.3.5 | PF3D7_0623000 | -
anthranilatesynthase | chorismate + L-Glutamine => Anthranilate + L-Glutamate + H+ + Pyruvate | cytosol | 4.1.3.27 | AMR1 [PF3D7_1363700] | -
Chorismatepyruvatelyase | chorismate => 4-Hydroxybenzoate + Pyruvate | cytosol | 4.1.3.40 | - | -

Subsystem: Chorismate Biosynthesis;Shikimate biosynthesis